bin17.mdl (vicru93/Community-scale-metabolic-modelling-in-AD): Butanoate metabolism
Organism: an organism or community that the file does not name
4 reactions and 18 genes.
The model file names no subsystems; reactions are grouped by the subsystem or pathway that their identifiers have in BiGG, VMH, KEGG or MetaCyc, so a group may be only a fragment of its pathway.

reaction | equation | compartment | EC | gene rule | PMID
rxn00875_c0: Butanoyl-CoA:acetate CoA-transferase | Acetate + Butyryl-CoA => Acetyl-CoA + Butyrate | cytosol | 2.8.3.8 | bin17.fa_assembly.RAST.CDS.786_mRNA and bin17.fa_assembly.RAST.CDS.786 | -
rxn02527_c0: rxn02527 | NADH + H+ + Butanal => NAD + n-Butanol | cytosol | 1.1.1.- | bin17.fa_assembly.RAST.CDS.338_mRNA and bin17.fa_assembly.RAST.CDS.338 | -
rxn00988_c0: Acetoacetate:CoA ligase (AMP-forming) | ATP + CoA + Acetoacetate => PPi + AMP + H+ + Acetoacetyl-CoA | cytosol | 6.2.1.16 | bin17.fa_assembly.RAST.CDS.1034_mRNA and bin17.fa_assembly.RAST.CDS.1001_mRNA and bin17.fa_assembly.RAST.CDS.933_mRNA and bin17.fa_assembly.RAST.CDS.36_mRNA and bin17.fa_assembly.RAST.CDS.575_mRNA and bin17.fa_assembly.RAST.CDS.492 and bin17.fa_assembly.RAST.CDS.1001 and bin17.fa_assembly.RAST.CDS.1034 and bin17.fa_assembly.RAST.CDS.575 and bin17.fa_assembly.RAST.CDS.933 and bin17.fa_assembly.RAST.CDS.36 and bin17.fa_assembly.RAST.CDS.492_mRNA | -
rxn01236_c0: ATP:butanoate 1-phosphotransferase | ADP + Butanoylphosphate => ATP + Butyrate | cytosol | 2.7.2.7 | bin17.fa_assembly.RAST.CDS.2009 and bin17.fa_assembly.RAST.CDS.2009_mRNA | -